One subsystem of SRR9274674.asm1 (Gibbons-Lab/2021_microbiome_course_data), a genome-scale metabolic model of an organism or community that the file does not name: 3 reactions and 2 genes.
The model file names no subsystems; reactions are grouped by the subsystem or pathway that their identifiers have in BiGG, VMH, KEGG or MetaCyc, so a group may be only a fragment of its pathway.

1. Branched-chain-amino-acid transaminase
   (S)-3-Methyl-2-oxopentanoate + L-Glutamate ⇌ 2-Oxoglutarate + L-Isoleucine  (cytosol)
   Genes: k141_164_4

2. OIVD2E
   (S)-3-Methyl-2-oxopentanoate + CoA + 4 H+ + NAD+ → CO2 + 2-methylbutanoyl-CoA + NADH  (cytosol)

3. VOR2bE
   3-Methyl-2-oxobutanoate + CoA + Oxidized ferredoxin → CO2 + Reduced ferredoxin + H+ + Isobutyryl-CoA  (cytosol)
   Genes: k141_52_50

Genes: k141_164_4, k141_52_50

Subsystem: Stickland Reaction